One subsystem of Path2Models BMID000000140640, a genome-scale metabolic model of Isosphaera pallida (strain ATCC 43644 / DSM 9630 / IS1B): 33 reactions and 58 genes.
The model assigns no subsystems; reactions are grouped by the KEGG pathway of their KEGG reaction, so a group may be only a fragment of its pathway. Arrows are two-way because the pipeline did not curate directions.

reaction | equation | compartment | EC | gene rule | PMID
ATP:L-aspartate 4-phosphotransferase | ATP + L-aspartate(1-) <=> 4-phosphonato-L-aspartic acid(2-) + ADP | intracellular | 2.7.2.4 | Isop_0584 or MetaCyc_GI5T_414_MONOMER or MetaCyc_GI5T_415_MONOMER or MetaCyc_GI5T_3589_MONOMER or MetaCyc_GI5T_592_MONOMER | -
L-Aspartate-4-semialdehyde:NADP+ oxidoreductase (phosphorylating) | H(+) + 4-phosphonato-L-aspartic acid(2-) + NADPH <=> L-aspartate 4-semialdehyde + NADP(+) + phosphate | intracellular | 1.2.1.11 | Isop_0149 or MetaCyc_GI5T_154_MONOMER | -
L-Homoserine:NAD+ oxidoreductase | H(+) + NADH(2-) + L-aspartate 4-semialdehyde <=> L-homoserine zwitterion + NAD(+) | intracellular | 1.1.1.3 | Isop_0683 | -
L-homoserine:NADP+ oxidoreductase | H(+) + L-aspartate 4-semialdehyde + NADPH <=> L-homoserine zwitterion + NADP(+) | intracellular | 1.1.1.3 | Isop_0683 or MetaCyc_GI5T_691_MONOMER | -
ATP:L-homoserine O-phosphotransferase | H(+) + O-phosphonato-L-homoserine(2-) + ADP <=> ATP + L-homoserine zwitterion | intracellular | 2.7.1.39 | - | -
D-Glycerate:NADP+ 2-oxidoreductase | H(+) + 3-hydroxypyruvate + NADPH <=> D-glycerate + NADP(+) | intracellular | 1.1.1.79, 1.1.1.81, 1.1.1.92 | Isop_0682 | -
ATP:(R)-glycerate 3-phosphotransferase | H(+) + 3-phospho-D-glycerate + ADP <=> D-glycerate + ATP | intracellular | 2.7.1.31 | Isop_1441 or MetaCyc_GI5T_1458_MONOMER | -
D-Glycerate:NAD+ 2-oxidoreductase | H(+) + NADH(2-) + 3-hydroxypyruvate <=> D-glycerate + NAD(+) | intracellular | 1.1.1.26, 1.1.1.29, 1.1.1.79, 1.1.1.81 | Isop_0682 | -
3-Phospho-D-glycerate:NAD+ 2-oxidoreductase | H(+) + NADH(2-) + 3-phospho-hydroxypyruvate <=> 3-phospho-D-glycerate + NAD(+) | intracellular | 1.1.1.95 | Isop_0186 or Isop_0723 or Isop_3664 or MetaCyc_GI5T_164_MONOMER or MetaCyc_GI5T_191_MONOMER or MetaCyc_GI5T_731_MONOMER | -
2-Phospho-D-glycerate 2,3-phosphomutase | 3-phospho-D-glycerate <=> 2-phospho-D-glycerate | intracellular | 5.4.2.1, 5.4.2.4 | Isop_0585 or Isop_1334 or Isop_1724 or Isop_2297 or Isop_3516 or MetaCyc_GI5T_1348_MONOMER or MetaCyc_GI5T_2333_MONOMER or MetaCyc_GI5T_2437_MONOMER or MetaCyc_GI5T_3571_MONOMER or MetaCyc_GI5T_593_MONOMER or MetaCyc_GI5T_1749_MONOMER | -
L-threonine:NAD+ oxidoreductase | 2 H(+) + NADH(2-) + L-2-amino-3-oxobutanoate <=> L-threonine zwitterion + NAD(+) | intracellular | 1.1.1.103 | Isop_1151 or MetaCyc_GI5T_1165_MONOMER | -
dihydrolipoylprotein:NAD+ oxidoreductase | H(+) + NADH(2-) + lipoylprotein <=> dihydrolipoylprotein + NAD(+) | intracellular | 1.8.1.4 | Isop_0046 or Isop_0310 or Isop_2794 | -
S-aminomethyldihydrolipoylprotein:(6S)-tetrahydrofolate aminomethyltransferase (ammonia-forming) | NH4(+) + dihydrolipoylprotein + (6R)-5,10-methylenetetrahydrofolate <=> (6S)-5,6,7,8-tetrahydrofolate + S(8)-aminomethyldihydrolipoylprotein | intracellular | 2.1.2.10 | Isop_2685 or Isop_2133 | -
glycine:lipoylprotein oxidoreductase (decarboxylating and acceptor-aminomethylating) | CO(2) + S(8)-aminomethyldihydrolipoylprotein <=> glycine + lipoylprotein | intracellular | 1.4.4.2 | Isop_2528 or Isop_2687 | -
L-Serine:glyoxylate aminotransferase | L-serine + glyoxylate <=> glycine + 3-hydroxypyruvate | intracellular | 2.6.1.45 | Isop_3726 or Isop_2133 | -
L-Allothreonine acetaldehyde-lyase | glycine + acetaldehyde <=> L-allothreonine zwitterion | intracellular | 4.1.2.48, 4.1.2.49, 4.1.2.5 | Isop_3601 | -
5,10-Methylenetetrahydrofolate:glycine hydroxymethyltransferase | (6R)-5,10-methylenetetrahydrofolate + H2O + glycine <=> L-serine + (6S)-5,6,7,8-tetrahydrofolate | intracellular | 2.1.2.1 | Isop_2133 or Isop_2685 or MetaCyc_GI5T_2167_MONOMER | -
L-Serine:pyruvate aminotransferase | pyruvate + L-serine <=> L-alanine zwitterion + 3-hydroxypyruvate | intracellular | 2.6.1.51 | Isop_3726 | -
L-serine ammonia-lyase | NH4(+) + pyruvate <=> L-serine | intracellular | 4.2.1.13, 4.3.1.15, 4.3.1.17, 4.3.1.19 | Isop_2698 or Isop_3461 or MetaCyc_GI5T_2736_MONOMER | -
L-serine hydro-lyase [adding 1-C-(indol-3-yl)glycerol 3-phosphate; L-tryptophan and glyceraldehyde-3-phosphate-forming] | H2O + D-glyceraldehyde 3-phosphate + L-tryptophan zwitterion <=> L-serine + (1S,2R)-1-C-(indol-3-yl)glycerol 3-phosphate(2-) | intracellular | 4.2.1.20 | Isop_2796 or Isop_2798 or MetaCyc_GI5T_2837_MONOMER or MetaCyc_GI5T_2839_MONOMER | -
O-phospho-L-serine phosphohydrolase | H2O + O-phospho-L-serine <=> L-serine + phosphate | intracellular | 3.1.3.2, 3.1.3.26, 3.1.3.3, 3.1.3.8 | - | -
L-threonine acetaldehyde-lyase (glycine-forming) | glycine + acetaldehyde <=> L-threonine zwitterion | intracellular | 4.1.2.48, 4.1.2.5 | Isop_3601 or MetaCyc_GI5T_3657_MONOMER | -
L-threonine ammonia-lyase (2-oxobutanoate-forming) | NH4(+) + 2-oxobutanoate <=> L-threonine zwitterion | intracellular | 4.3.1.19 | Isop_3461 or MetaCyc_GI5T_3516_MONOMER | -
O-phospho-L-homoserine phosphate-lyase (adding water;L-threonine-forming) | O-phosphonato-L-homoserine(2-) + H2O <=> L-threonine zwitterion + phosphate | intracellular | 4.2.3.1, 4.2.99.2 | Isop_1374 or Isop_2486 or MetaCyc_GI5T_1389_MONOMER or MetaCyc_GI5T_2523_MONOMER | -
Acetyl-CoA:glycine C-acetyltransferase | H(+) + CoA + L-2-amino-3-oxobutanoate <=> acetyl-CoA(4-) + glycine | intracellular | 2.3.1.29, 2.3.1.37 | Isop_1152 or MetaCyc_GI5T_1166_MONOMER | -
Glycine:2-oxoglutarate aminotransferase | 2-oxoglutarate + glycine <=> glyoxylate + L-glutamate | intracellular | 2.6.1.4, 2.6.1.44 | Isop_3726 | -
3-Phosphoserine:2-oxoglutarate aminotransferase | 2-oxoglutarate + O-phospho-L-serine <=> 3-phospho-hydroxypyruvate + L-glutamate | intracellular | 2.6.1.52 | - | -
Glycine:ferricytochrome-c oxidoreductase (deaminating) | H2O + 2 ferricytochrome c + glycine <=> 2 H(+) + NH4(+) + 2 ferrocytochrome c + glyoxylate | intracellular | 1.4.2.1 | Isop_3726 | -
glycine:oxygen oxidoreductase (deaminating) | H2O + glycine + dioxygen <=> NH4(+) + hydrogen peroxide + glyoxylate | intracellular | 1.4.3.19, 1.4.3.3 | Isop_3726 | -
aminoacetone:oxygen oxidoreductase(deaminating) | NH4(+) + hydrogen peroxide + methylglyoxal <=> ammonioacetone + H2O + dioxygen | intracellular | 1.4.3.21, 1.4.3.4 | - | -
sarcosine:oxygen oxidoreductase (demethylating) | H2O + sarcosine + dioxygen <=> hydrogen peroxide + glycine + formaldehyde | intracellular | 1.5.3.1 | - | -
Trimethylaminoacetate:L-homosysteine S-methyltransferase | homocysteine zwitterion + betaine <=> N,N-dimethylglycine zwitterion + L-methionine zwitterion | intracellular | 2.1.1.5 | Isop_0351 or Isop_0668 | -
Creatine amidinohydrolase | H2O + creatine zwitterion <=> urea + sarcosine | intracellular | 3.5.3.3 | - | -

Genes: Isop_0585, Isop_1334, Isop_1724, Isop_2297, Isop_3516, MetaCyc_GI5T_1348_MONOMER, MetaCyc_GI5T_2333_MONOMER, MetaCyc_GI5T_2437_MONOMER, MetaCyc_GI5T_3571_MONOMER, MetaCyc_GI5T_593_MONOMER, MetaCyc_GI5T_1749_MONOMER, Isop_1441, MetaCyc_GI5T_1458_MONOMER, Isop_3726, Isop_2133, Isop_0186, Isop_0723, Isop_3664, MetaCyc_GI5T_164_MONOMER, MetaCyc_GI5T_191_MONOMER, MetaCyc_GI5T_731_MONOMER, Isop_3601, Isop_0584, MetaCyc_GI5T_414_MONOMER, MetaCyc_GI5T_415_MONOMER, MetaCyc_GI5T_3589_MONOMER, MetaCyc_GI5T_592_MONOMER, Isop_2685, MetaCyc_GI5T_2167_MONOMER, Isop_3461, MetaCyc_GI5T_3516_MONOMER, MetaCyc_GI5T_3657_MONOMER, Isop_1374, Isop_2486, MetaCyc_GI5T_1389_MONOMER, MetaCyc_GI5T_2523_MONOMER, Isop_1151, MetaCyc_GI5T_1165_MONOMER, Isop_1152, MetaCyc_GI5T_1166_MONOMER, Isop_0149, MetaCyc_GI5T_154_MONOMER, Isop_2698, MetaCyc_GI5T_2736_MONOMER, Isop_2528, Isop_2687, Isop_0683, MetaCyc_GI5T_691_MONOMER, Isop_0046, Isop_0310, Isop_2794, Isop_2796, Isop_2798, MetaCyc_GI5T_2837_MONOMER, MetaCyc_GI5T_2839_MONOMER, Isop_0682, Isop_0351, Isop_0668

Subsystem: Glycine, serine and threonine metabolism